metacyc_16_0_correct_with_REVERSE (sthiele/pyasp): glucosinolate biosynthesis from pentahomomethionine
Organism: an organism or community that the file does not name
9 reactions.
The model file names no subsystems; reactions are grouped by the subsystem or pathway that their identifiers have in BiGG, VMH, KEGG or MetaCyc, so a group may be only a fragment of its pathway.

reaction | equation | compartment | EC | gene rule | PMID
RXNQT-4337 | 7-methylthioheptyl glucosinolate: C15H28NO9S3 -> 7-methylsulfinylheptyl glucosinolate: C15H28NO10S3 | CCO-CYTOSOL | - | - | -
RXN-11418 | 8-methylthiooctanaldoxime: C9H19NOS + NADP+: C21H25N7O17P3 -> 8-methylthiooctanonitrile oxide: C9H17NOS + NADPH: C21H26N7O17P3 + H+: H | CCO-CYTOSOL | - | - | -
RXN-11426 | 8-methylthiooctanonitrile oxide: C9H17NOS + glutathione: C10H16N3O6S -> 8-methylthiooctylhydroximoyl-glutathione: C19H33N4O7S2 | CCO-CYTOSOL | - | - | -
RXN-11434 | 8-methylthiooctylhydroximoyl-glutathione: C19H33N4O7S2 + H2O: H2O -> 8-methylthiooctylhydroximoyl-cysteinylglycine: C14H27N3O4S2 + L-glutamate: C5H8NO4 | CCO-CYTOSOL | - | - | -
RXN-11442 | 8-methylthiooctylhydroximoyl-cysteinylglycine: C14H27N3O4S2 + H2O: H2O -> 8-methylthiooctylhydroximate: C9H19NOS2 + L-seryl-glycine: C5H10N2O4 | CCO-CYTOSOL | - | - | -
RXNQT-4327 | UDP-D-glucose: C15H22N2O17P2 + 8-methylthiooctylhydroximate: C9H19NOS2 -> H+: H + 7-methylthioheptyldesulfoglucosinolate: C15H29NO6S2 + UDP: C9H11N2O12P2 | CCO-CYTOSOL | - | - | -
RXNQT-4332 | 7-methylthioheptyldesulfoglucosinolate: C15H29NO6S2 + phosphoadenosine-5+-phosphosulfate: C10H11N5O13P2S -> adenosine 3+,5+-bisphosphate: C10H11N5O10P2 + H+: H + 7-methylthioheptyl glucosinolate: C15H28NO9S3 | CCO-CYTOSOL | - | - | -
RXNQT-4322 | S-8-methylthiooctylhydroximoyl-L-cysteine: C12H24N2O3S2 + H2O: H2O <-> H+: H + 8-methylthiooctylhydroximate: C9H19NOS2 + pyruvate: C3H3O3 + ammonia: H3N | CCO-CYTOSOL | - | - | -
RXNQT-4312: pentahomomethionine,NADPH:oxygen oxidoreductase (N-hydroxylating,decarboxylating) | pentahomomethionine: C10H21NO2S + oxygen: O2 + NADPH: C21H26N7O17P3 -> H+: H + H2O: H2O + CO2: CO2 + NADP+: C21H25N7O17P3 + 8-methylthiooctanaldoxime: C9H19NOS | CCO-CYTOSOL | - | - | -